AGORA2 Escherichia coli RN587 1: Thiamine metabolism
Organism: Escherichia coli RN587 1
14 reactions and 14 genes.

reaction | equation | compartment | EC | gene rule | PMID
4-amino-5-hydroxymethyl-2-methylpyrimidine synthetase | 5-amino-1-(5-phospho-D-ribosyl)imidazole + H2O → 4-Amino-5-hydroxymethyl-2-methylpyrimidine + glycolaldehyde + 0.5 O2 + phosphate | cytosol | - | ECRN5871_RS14410 | -
hydroxymethylpyrimidine kinase (ATP) | 4-Amino-5-hydroxymethyl-2-methylpyrimidine + ATP → 4-Amino-2-methyl-5-phosphomethylpyrimidine + ADP + H+ | cytosol | 2.7.1.49 | ECRN5871_RS05245 | -
phosphomethylpyrimidine kinase | 4-Amino-2-methyl-5-phosphomethylpyrimidine + ATP → 2-Methyl-4-amino-5-hydroxymethylpyrimidine diphosphate + ADP | cytosol | 2.7.4.7 | 670899.3.3876_18.peg | -
thiamine-phosphate diphosphorylase | 2-Methyl-4-amino-5-hydroxymethylpyrimidine diphosphate + 4-Methyl-5-(2-phosphoethyl)-thiazole + H+ → Diphosphate + Thiamin monophosphate | cytosol | 2.5.1.3 | ECRN5871_RS14405 | -
Thiamin Phosphatase | H2O + Thiamin monophosphate → phosphate + Thiamin | cytosol | 3.1.3.1, 3.1.3.100, 3.1.3.2 | - | -
thiamine kinase | ATP + Thiamin → ADP + H+ + Thiamin monophosphate | cytosol | 2.7.1.89 | ECRN5871_RS0123915 | -
thiamine-phosphate kinase | ATP + Thiamin monophosphate → ADP + Thiamine diphosphate | cytosol | 2.7.4.16 | ECRN5871_RS21555 | -
Thiamine-phosphate diphosphorylase | 2-Methyl-4-amino-5-hydroxymethylpyrimidine diphosphate + 4-Methyl-5-[2-(phosphonooxy)ethyl]-1,3-thiazole-2-carboxylate + 2 H+ ⇌ CO2 + Diphosphate + Thiamin monophosphate | cytosol | - | 670899.3.1916_5.peg | -
4-amino-2-methyl-5-phosphomethylpyrimidine synthetase | 5-amino-1-(5-phospho-D-ribosyl)imidazole + H2O + NAD+ → 4-Amino-2-methyl-5-phosphomethylpyrimidine + 2 Formate + 3 H+ + NADH | cytosol | - | - | -
4-amino-2-methyl-5-phosphomethylpyrimidine synthetase | 5-amino-1-(5-phospho-D-ribosyl)imidazole + S-Adenosyl-L-methionine → 4-Amino-2-methyl-5-phosphomethylpyrimidine + carbon monoxide + 5-Deoxyadenosine + Formate + 2 H+ + L-methionine | cytosol | - | 670899.3.1915_16.peg | -
hydroxyethylthiazole kinase | 4-Methyl-5-(2-hydroxyethyl)-thiazole + ATP → 4-Methyl-5-(2-phosphoethyl)-thiazole + ADP + H+ | cytosol | 2.7.1.50 | ECRN5871_RS05250 | -
tRNA uracil 4-sulfurtransferase | Adenylyl-[ThiS protein] + S-sulfanylcysteine-[IscS protein] + NADPH ⇌ AMP + HS-[IscS protein] + NADP+ + Thiocarboxy-[ThiS protein] | cytosol | - | 670899.3.376_15.peg | -
Thiazole synthase | 1-deoxy-D-xylulose 5-phosphate + Iminoglycine + Thiocarboxy-[ThiS protein] ⇌ 2-[(2R,5Z)-2-Carboxy-4-methylthiazol-5(2H)-ylidene]ethyl phosphate + 2 H2O + H+ + [ThiS protein] | cytosol | - | 670899.3.1919.peg | -
thiazole phosphate synthesis | ATP + L-cysteine + 1-deoxy-D-xylulose 5-phosphate + L-tyrosine → 4-Hydroxy-benzyl alcohol + 4-Methyl-5-(2-phosphoethyl)-thiazole + L-alanine + AMP + CO2 + H2O + H+ + Diphosphate | cytosol | - | unknown gene and ECRN5871_RS14395 and unknown genes and ECRN5871_RS14390 and ECRN5871_RS14400 | -